Nitrogen cycle - Pasteurella multocida ATCC 43137
KEGG pathway pmul01310
Organism: Pasteurella multocida ATCC 43137 (Prokaryotes > Bacteria > other Gammaproteobacteria > Pasteurella)
Genes are placed on KEGG's reference pathway by orthology. The organism may not use every step.
Class: Pathway map

Dissimilatory nitrate reduction, nitrate => ammonia (module M00530, partly present):
Step 1: Nitrate => Nitrite. Nitrite + Acceptor + H2O <=> Nitrate + Reduced acceptor (R00798, EC 1.7.99.-). Catalysed by nitrate reductase (cytochrome): napA (DR93_443); nitrate reductase (cytochrome), electron transfer subunit: DR93_446. Alternatively: 2 Ferrocytochrome + Nitrate <=> 2 Ferricytochrome + Nitrite + H2O (R03071, EC 1.9.6.1). Catalysed by nitrate reductase (cytochrome): napA.
Step 2: Nitrite => Ammonia. Ammonia + 2 H2O + 6 Ferricytochrome c <=> Nitrite + 6 Ferrocytochrome c + 6 H+ (R05712, EC 1.7.2.2). Catalysed by nitrite reductase (cytochrome c-552): DR93_2055.
